One subsystem of SRR9274579.asm1 (Gibbons-Lab/2021_microbiome_course_data), a genome-scale metabolic model of an organism or community that the file does not name: 8 reactions and 3 genes.
The model file names no subsystems; reactions are grouped by the subsystem or pathway that their identifiers have in BiGG, VMH, KEGG or MetaCyc, so a group may be only a fragment of its pathway.

reaction | equation | compartment | EC | gene rule | PMID
HMEDS | 2-C-methyl-D-erythritol 2,4-cyclodiphosphate + 2 Reduced ferredoxin => 2 Oxidized ferredoxin + H2O + Hmbpp c | cytosol | - | k141_1247_9 | -
HMEDR | 2 H+ + Hmbpp c + Nicotinamide adenine dinucleotide - reduced => H2O + Isopentenyl diphosphate + Nicotinamide adenine dinucleotide | cytosol | - | k141_1188_200 | -
DCPDPS | Farnesyl diphosphate + 7 Isopentenyl diphosphate => (E,E,E,E,E,E,E,Z,Z) Decaprenyl diphosphate + 7 Diphosphate | cytosol | - | - | -
UDPDPS2 | (E,E,E,E,E,E,E,Z,Z) Decaprenyl diphosphate + Isopentenyl diphosphate + H+ => Diphosphate + Undecaprenyl diphosphate | cytosol | - | k141_1247_6 | -
Decaprenyl synthase | Farnesyl diphosphate + 7 Isopentenyl diphosphate => All trans Decaprenyl diphosphate + 7 Diphosphate | cytosol | 2.5.1.91 | k141_1247_6 | -
Undecaprenyl-diphosphate synthase | All trans Decaprenyl diphosphate + Isopentenyl diphosphate + H+ => Diphosphate + Undecaprenyl diphosphate | cytosol | - | k141_1247_6 | -
IPDPUDCT | Geranylgeranyl diphosphate + 7 Isopentenyl diphosphate + H+ => 7 Diphosphate + Undecaprenyl diphosphate | cytosol | - | k141_1247_6 | -
2C-methyl-D-erythritol 2,4 cyclodiphosphate dehydratase | 2-C-methyl-D-erythritol 2,4-cyclodiphosphate + H+ => 1-hydroxy-2-methyl-2-(E)-butenyl 4-diphosphate + H2O | cytosol | - | k141_1247_9 | -

Genes: k141_1247_6, k141_1188_200, k141_1247_9

Subsystem: Polyprenyl Metabolism